AGORA2 Enterococcus faecalis TX0411: Benzoate degradation
Organism: Enterococcus faecalis TX0411
3 reactions and 2 genes.

1. 4-oxalocrotonate tautomerase (2HMCOXT), EC 5.3.2.6
   2-Hydroxymuconate <-> 4-Oxalocrotonate  (cytosol)
   Genes: HMPREF9509_RS04315

2. 4-Oxalocrotonate decarboxylase (OXALCDCL)
   H2O + H+ + 4-Oxalocrotonate <-> 4-Hydroxy-2-oxopentanoate + CO2  (cytosol)
   Genes: WP_010822316.1

3. 4-hydroxy-3-polyprenylbenzoate carboxy-lyase (HPPBZCL)
   2-Polyprenylphenol + CO2 <-> 4-Hydroxy-3-polyprenylbenzoate + H+  (cytosol)
   Genes: WP_010822316.1